One subsystem of Path2Models BMID000000142583, a genome-scale metabolic model of Ruminococcus sp. SR1/5: 5 reactions and 5 genes.
The model assigns no subsystems; reactions are grouped by the KEGG pathway of their KEGG reaction, so a group may be only a fragment of its pathway. Arrows are two-way because the pipeline did not curate directions.

1. 2-polyprenylphenol,NADPH:oxygen oxidoreductase (6-hydroxylating)
   H2O + NADP(+) + 2-Polyprenyl-6-hydroxyphenol ⇌ H(+) + dioxygen + 2-Polyprenylphenol + NADPH  (intracellular)
   Genes: CK1_21960

2. 4-hydroxy-3-polyprenylbenzoate carboxy-lyase, EC 4.1.1.-
   H(+) + 4-Hydroxy-3-polyprenylbenzoate ⇌ CO(2) + 2-Polyprenylphenol  (intracellular)
   Genes: CK1_02110 or CK1_02120

3. 3-octaprenyl-4-hydroxybenzoate carboxy-lyase, EC 4.1.1.-
   H(+) + 4-hydroxy-3-octaprenylbenzoate ⇌ CO(2) + 2-octaprenylphenol  (intracellular)
   Genes: CK1_02110 or CK1_02120

4. R04987, EC 1.14.13.-
   3-(all-trans-octaprenyl)benzene-1,2-diol + H2O + NADP(+) ⇌ H(+) + 2-octaprenylphenol + dioxygen + NADPH  (intracellular)
   Genes: CK1_21960

5. L-tyrosine:2-oxoglutarate aminotransferase, EC 2.6.1.1, 2.6.1.5, 2.6.1.57, 2.6.1.9
   2-oxoglutarate + L-tyrosine zwitterion ⇌ 3-(4-hydroxyphenyl)pyruvate + L-glutamate  (intracellular)
   Genes: CK1_24450 or CK1_23240

Subsystem: Ubiquinone and other terpenoid-quinone biosynthesis